Transport reactions in Homo sapiens (part 2 of 15)
Subsystem of ecModel (SysBioChalmers/EnzymeConstrained_humanModels), a genome-scale metabolic model of Homo sapiens. It holds 3174 reactions and 329 genes.

219. (arm) (arm_HMR_8945)
   DHA + Na+ -> pmet_HMR_8945  (extracellular)
   Genes: SLC27A1 or SLC27A4

220. (No1) (HMR_8945No1)
   4.6296e-05 prot_Q6PCB7 [extracellular] + pmet_HMR_8945 [extracellular] -> DHA [cytosol] + Na+ [cytosol]
   Genes: SLC27A1

221. (No2) (HMR_8945No2)
   4.6296e-05 prot_Q6P1M0 [extracellular] + pmet_HMR_8945 [extracellular] -> DHA [cytosol] + Na+ [cytosol]
   Genes: SLC27A4

222. (No2) (HMR_0376No2)
   4.6296e-05 prot_Q01469 [extracellular] + pmet_HMR_0376 [extracellular] -> DHA [cytosol]
   Genes: FABP5

223. (No3) (HMR_0376No3)
   4.6296e-05 prot_Q6P1M0 [extracellular] + pmet_HMR_0376 [extracellular] -> DHA [cytosol]
   Genes: SLC27A4

224. (No4) (HMR_0376No4)
   4.6296e-05 prot_P51161 [extracellular] + pmet_HMR_0376 [extracellular] -> DHA [cytosol]
   Genes: FABP6

225. (arm) (arm_HMR_0404)
   dihomo-gamma-linolenate -> pmet_HMR_0404  (extracellular)
   Genes: SLC27A1 or FABP5 or SLC27A4 or FABP6

226. (No1) (HMR_0404No1)
   4.6296e-05 prot_Q6PCB7 [extracellular] + pmet_HMR_0404 [extracellular] -> dihomo-gamma-linolenate [cytosol]
   Genes: SLC27A1

227. HMR_0407
   ATP [cytosol] + dihomo-gamma-linolenate [cytosol] + H2O [cytosol] -> ADP [cytosol] + dihomo-gamma-linolenate [extracellular] + Pi [cytosol]
   Genes: ABCA1

228. ATP-Binding Cassette (ABC) Tcdb:3.A.1.211.1 (r1525), EC 1.3.1.27
   ATP [cytosol] + dihomo-gamma-linolenate [cytosol] + H2O [cytosol] -> ADP [cytosol] + dihomo-gamma-linolenate [extracellular] + H+ [cytosol] + Pi [cytosol]
   Genes: ABCA1

229. (No2) (HMR_0404No2)
   4.6296e-05 prot_Q01469 [extracellular] + pmet_HMR_0404 [extracellular] -> dihomo-gamma-linolenate [cytosol]
   Genes: FABP5

230. (No3) (HMR_0404No3)
   4.6296e-05 prot_Q6P1M0 [extracellular] + pmet_HMR_0404 [extracellular] -> dihomo-gamma-linolenate [cytosol]
   Genes: SLC27A4

231. (No4) (HMR_0404No4)
   4.6296e-05 prot_P51161 [extracellular] + pmet_HMR_0404 [extracellular] -> dihomo-gamma-linolenate [cytosol]
   Genes: FABP6

232. (arm) (arm_HMR_0364)
   DPA -> pmet_HMR_0364  (extracellular)
   Genes: SLC27A1 or FABP5 or SLC27A4 or FABP6

233. (No1) (HMR_0364No1)
   4.6296e-05 prot_Q6PCB7 [extracellular] + pmet_HMR_0364 [extracellular] -> DPA [cytosol]
   Genes: SLC27A1

234. HMR 0367 (HMR_0367)
   ATP [cytosol] + DPA [cytosol] + H2O [cytosol] -> ADP [cytosol] + DPA [extracellular] + Pi [cytosol]
   Genes: ABCA1

235. (No2) (HMR_0364No2)
   4.6296e-05 prot_Q01469 [extracellular] + pmet_HMR_0364 [extracellular] -> DPA [cytosol]
   Genes: FABP5

236. (No3) (HMR_0364No3)
   4.6296e-05 prot_Q6P1M0 [extracellular] + pmet_HMR_0364 [extracellular] -> DPA [cytosol]
   Genes: SLC27A4

237. (No4) (HMR_0364No4)
   4.6296e-05 prot_P51161 [extracellular] + pmet_HMR_0364 [extracellular] -> DPA [cytosol]
   Genes: FABP6

238. (arm) (arm_HMR_0282)
   eicosanoate -> pmet_HMR_0282  (extracellular)
   Genes: SLC27A1 or FABP5 or SLC27A4 or FABP6

239. (No1) (HMR_0282No1)
   4.6296e-05 prot_Q6PCB7 [extracellular] + pmet_HMR_0282 [extracellular] -> eicosanoate [cytosol]
   Genes: SLC27A1

240. HMR 0287 (HMR_0287)
   ATP [cytosol] + eicosanoate [cytosol] + H2O [cytosol] -> ADP [cytosol] + eicosanoate [extracellular] + Pi [cytosol]
   Genes: ABCA1

241. (arm) (arm_HMR_8942)
   eicosanoate + Na+ -> pmet_HMR_8942  (extracellular)
   Genes: SLC27A1 or SLC27A4

242. (No1) (HMR_8942No1)
   4.6296e-05 prot_Q6PCB7 [extracellular] + pmet_HMR_8942 [extracellular] -> eicosanoate [cytosol] + Na+ [cytosol]
   Genes: SLC27A1

243. (No2) (HMR_8942No2)
   4.6296e-05 prot_Q6P1M0 [extracellular] + pmet_HMR_8942 [extracellular] -> eicosanoate [cytosol] + Na+ [cytosol]
   Genes: SLC27A4

244. (No2) (HMR_0282No2)
   4.6296e-05 prot_Q01469 [extracellular] + pmet_HMR_0282 [extracellular] -> eicosanoate [cytosol]
   Genes: FABP5

245. (No3) (HMR_0282No3)
   4.6296e-05 prot_Q6P1M0 [extracellular] + pmet_HMR_0282 [extracellular] -> eicosanoate [cytosol]
   Genes: SLC27A4

246. (No4) (HMR_0282No4)
   4.6296e-05 prot_P51161 [extracellular] + pmet_HMR_0282 [extracellular] -> eicosanoate [cytosol]
   Genes: FABP6

247. (arm) (arm_HMR_0266)
   elaidate -> pmet_HMR_0266  (extracellular)
   Genes: SLC27A1 or FABP5 or SLC27A4 or FABP6

248. (No1) (HMR_0266No1)
   4.6296e-05 prot_Q6PCB7 [extracellular] + pmet_HMR_0266 [extracellular] -> elaidate [cytosol]
   Genes: SLC27A1

249. HMR_0269
   ATP [cytosol] + elaidate [cytosol] + H2O [cytosol] -> ADP [cytosol] + elaidate [extracellular] + Pi [cytosol]
   Genes: ABCA1

250. ATP-Binding Cassette (ABC) Tcdb:3.A.1.211.1 (r1519), EC 1.3.3.6
   ATP [cytosol] + elaidate [cytosol] + H2O [cytosol] -> ADP [cytosol] + elaidate [extracellular] + H+ [cytosol] + Pi [cytosol]
   Genes: ABCA1

251. (No2) (HMR_0266No2)
   4.6296e-05 prot_Q01469 [extracellular] + pmet_HMR_0266 [extracellular] -> elaidate [cytosol]
   Genes: FABP5

252. (No3) (HMR_0266No3)
   4.6296e-05 prot_Q6P1M0 [extracellular] + pmet_HMR_0266 [extracellular] -> elaidate [cytosol]
   Genes: SLC27A4

253. (No4) (HMR_0266No4)
   4.6296e-05 prot_P51161 [extracellular] + pmet_HMR_0266 [extracellular] -> elaidate [cytosol]
   Genes: FABP6

254. (arm) (arm_HMR_0360)
   EPA -> pmet_HMR_0360  (extracellular)
   Genes: SLC27A1 or FABP5 or SLC27A4 or FABP6

255. (No1) (HMR_0360No1)
   4.6296e-05 prot_Q6PCB7 [extracellular] + pmet_HMR_0360 [extracellular] -> EPA [cytosol]
   Genes: SLC27A1

256. HMR 0363 (HMR_0363)
   ATP [cytosol] + EPA [cytosol] + H2O [cytosol] -> ADP [cytosol] + EPA [extracellular] + Pi [cytosol]
   Genes: ABCA1

257. HMR_2575
   EPA [cytosol] -> EPA [peroxisome]

258. (reversible) (HMR_2575_REV)
   EPA [peroxisome] -> EPA [cytosol]

259. HMR_2564
   EPA [cytosol] -> EPA [nucleus]

260. (reversible) (HMR_2564_REV)
   EPA [nucleus] -> EPA [cytosol]

261. (No1) (HMR_2585No1)
   EPA [cytosol] + H+ [cytosol] + NADPH [cytosol] + O2 [cytosol] + 5.2659e-08 prot_P23219 [extracellular] -> (18R)-HEPE [cytosol] + H2O [cytosol] + NADP+ [cytosol]
   Genes: PTGS1

262. Transport (ATP-Dependent) into Extracellular Space (CE7090te), EC 3.6.3.44
   (18R)-HEPE [cytosol] + ATP [cytosol] + H2O [cytosol] -> ADP [cytosol] + H+ [cytosol] + Pi [cytosol] + (18R)-HEPE [extracellular]
   Genes: ABCC1 or ABCC4

263. (No2) (HMR_0360No2)
   4.6296e-05 prot_Q01469 [extracellular] + pmet_HMR_0360 [extracellular] -> EPA [cytosol]
   Genes: FABP5

264. (No3) (HMR_0360No3)
   4.6296e-05 prot_Q6P1M0 [extracellular] + pmet_HMR_0360 [extracellular] -> EPA [cytosol]
   Genes: SLC27A4

265. (No4) (HMR_0360No4)
   4.6296e-05 prot_P51161 [extracellular] + pmet_HMR_0360 [extracellular] -> EPA [cytosol]
   Genes: FABP6

266. (arm) (arm_HMR_0400)
   gamma-linolenate -> pmet_HMR_0400  (extracellular)
   Genes: SLC27A1 or FABP5 or SLC27A4 or FABP6

267. (No1) (HMR_0400No1)
   4.6296e-05 prot_Q6PCB7 [extracellular] + pmet_HMR_0400 [extracellular] -> gamma-linolenate [cytosol]
   Genes: SLC27A1

268. HMR_0403
   ATP [cytosol] + gamma-linolenate [cytosol] + H2O [cytosol] -> ADP [cytosol] + gamma-linolenate [extracellular] + Pi [cytosol]
   Genes: ABCA1

269. ATP-Binding Cassette (ABC) Tcdb:3.A.1.211.1 (r1520)
   ATP [cytosol] + gamma-linolenate [cytosol] + H2O [cytosol] -> ADP [cytosol] + gamma-linolenate [extracellular] + H+ [cytosol] + Pi [cytosol]
   Genes: ABCA1

270. (No2) (HMR_0400No2)
   4.6296e-05 prot_Q01469 [extracellular] + pmet_HMR_0400 [extracellular] -> gamma-linolenate [cytosol]
   Genes: FABP5

271. (No3) (HMR_0400No3)
   4.6296e-05 prot_Q6P1M0 [extracellular] + pmet_HMR_0400 [extracellular] -> gamma-linolenate [cytosol]
   Genes: SLC27A4

272. (No4) (HMR_0400No4)
   4.6296e-05 prot_P51161 [extracellular] + pmet_HMR_0400 [extracellular] -> gamma-linolenate [cytosol]
   Genes: FABP6

273. (arm) (arm_HMR_0308)
   henicosanoic acid -> pmet_HMR_0308  (extracellular)
   Genes: SLC27A1 or FABP5 or SLC27A4 or FABP6

274. (No1) (HMR_0308No1)
   4.6296e-05 prot_Q6PCB7 [extracellular] + pmet_HMR_0308 [extracellular] -> henicosanoic acid [cytosol]
   Genes: SLC27A1

275. HMR 0311 (HMR_0311)
   ATP [cytosol] + H2O [cytosol] + henicosanoic acid [cytosol] -> ADP [cytosol] + henicosanoic acid [extracellular] + Pi [cytosol]
   Genes: ABCA1

276. (No2) (HMR_0308No2)
   4.6296e-05 prot_Q01469 [extracellular] + pmet_HMR_0308 [extracellular] -> henicosanoic acid [cytosol]
   Genes: FABP5

277. (No3) (HMR_0308No3)
   4.6296e-05 prot_Q6P1M0 [extracellular] + pmet_HMR_0308 [extracellular] -> henicosanoic acid [cytosol]
   Genes: SLC27A4

278. (No4) (HMR_0308No4)
   4.6296e-05 prot_P51161 [extracellular] + pmet_HMR_0308 [extracellular] -> henicosanoic acid [cytosol]
   Genes: FABP6

279. (arm) (arm_HMR_0187)
   lauric acid -> pmet_HMR_0187  (extracellular)
   Genes: SLC27A1 or FABP5 or SLC27A4 or FABP6

280. (No1) (HMR_0187No1)
   4.6296e-05 prot_Q6PCB7 [extracellular] + pmet_HMR_0187 [extracellular] -> lauric acid [cytosol]
   Genes: SLC27A1

281. (arm) (arm_HMR_0190)
   ATP + H2O + lauric acid -> pmet_HMR_0190  (cytosol)
   Genes: CA12 or CA2 or NAE1 or ABCA1 or AP1G1 or CA5B or CA13

282. (No1) (HMR_0190No1)
   6.6138e-11 prot_O43570 [extracellular] + pmet_HMR_0190 [cytosol] -> ADP [cytosol] + lauric acid [extracellular] + Pi [cytosol]
   Genes: CA12

283. (No2) (HMR_0190No2)
   6.6138e-11 prot_P00918 [extracellular] + pmet_HMR_0190 [cytosol] -> ADP [cytosol] + lauric acid [extracellular] + Pi [cytosol]
   Genes: CA2

284. (No3) (HMR_0190No3)
   6.6138e-11 prot_Q13564 [extracellular] + pmet_HMR_0190 [cytosol] -> ADP [cytosol] + lauric acid [extracellular] + Pi [cytosol]
   Genes: NAE1

285. (No4) (HMR_0190No4)
   6.6138e-11 prot_O95477 [extracellular] + pmet_HMR_0190 [cytosol] -> ADP [cytosol] + lauric acid [extracellular] + Pi [cytosol]
   Genes: ABCA1

286. (No5) (HMR_0190No5)
   pmet_HMR_0190 [cytosol] + 6.6138e-11 prot_O43747 [extracellular] -> ADP [cytosol] + lauric acid [extracellular] + Pi [cytosol]
   Genes: AP1G1

287. (No6) (HMR_0190No6)
   6.6138e-11 prot_Q9Y2D0 [extracellular] + pmet_HMR_0190 [cytosol] -> ADP [cytosol] + lauric acid [extracellular] + Pi [cytosol]
   Genes: CA5B

288. (No7) (HMR_0190No7)
   6.6138e-11 prot_Q8N1Q1 [extracellular] + pmet_HMR_0190 [cytosol] -> ADP [cytosol] + lauric acid [extracellular] + Pi [cytosol]
   Genes: CA13

289. (No2) (HMR_0187No2)
   4.6296e-05 prot_Q01469 [extracellular] + pmet_HMR_0187 [extracellular] -> lauric acid [cytosol]
   Genes: FABP5

290. (No3) (HMR_0187No3)
   4.6296e-05 prot_Q6P1M0 [extracellular] + pmet_HMR_0187 [extracellular] -> lauric acid [cytosol]
   Genes: SLC27A4

291. (No4) (HMR_0187No4)
   4.6296e-05 prot_P51161 [extracellular] + pmet_HMR_0187 [extracellular] -> lauric acid [cytosol]
   Genes: FABP6

292. (arm) (arm_HMR_0330)
   lignocerate -> pmet_HMR_0330  (extracellular)
   Genes: SLC27A1 or FABP5 or SLC27A4 or FABP6

293. (No1) (HMR_0330No1)
   4.6296e-05 prot_Q6PCB7 [extracellular] + pmet_HMR_0330 [extracellular] -> lignocerate [cytosol]
   Genes: SLC27A1

294. HMR_0335
   ATP [cytosol] + H2O [cytosol] + lignocerate [cytosol] -> ADP [cytosol] + lignocerate [extracellular] + Pi [cytosol]
   Genes: ABCA1

295. (arm) (arm_HMR_8946)
   lignocerate + Na+ -> pmet_HMR_8946  (extracellular)
   Genes: SLC27A1 or SLC27A4

296. (No1) (HMR_8946No1)
   4.6296e-05 prot_Q6PCB7 [extracellular] + pmet_HMR_8946 [extracellular] -> lignocerate [cytosol] + Na+ [cytosol]
   Genes: SLC27A1

297. ATP-Binding Cassette (ABC) Tcdb:3.A.1.211.1 (r1522)
   ATP [cytosol] + H2O [cytosol] + lignocerate [cytosol] -> ADP [cytosol] + H+ [cytosol] + lignocerate [extracellular] + Pi [cytosol]
   Genes: ABCA1

298. Lignocerate Transport by FATP (No1) (LGNCFATPtcNo1)
   ATP [cytosol] + CoA [cytosol] + lignocerate [extracellular] + 4.6296e-05 prot_Q6PCB7 [extracellular] -> AMP [cytosol] + PPi [cytosol] + tetracosanoyl-CoA [cytosol]
   Genes: SLC27A1

299. HMR_3019
   tetracosanoyl-CoA [cytosol] -> tetracosanoyl-CoA [peroxisome]
   Genes: ABCD1

300. (reversible) (HMR_3019_REV)
   tetracosanoyl-CoA [peroxisome] -> tetracosanoyl-CoA [cytosol]
   Genes: ABCD1

301. (No2) (HMR_8946No2)
   4.6296e-05 prot_Q6P1M0 [extracellular] + pmet_HMR_8946 [extracellular] -> lignocerate [cytosol] + Na+ [cytosol]
   Genes: SLC27A4

302. (No2) (HMR_0330No2)
   4.6296e-05 prot_Q01469 [extracellular] + pmet_HMR_0330 [extracellular] -> lignocerate [cytosol]
   Genes: FABP5

303. (No3) (HMR_0330No3)
   4.6296e-05 prot_Q6P1M0 [extracellular] + pmet_HMR_0330 [extracellular] -> lignocerate [cytosol]
   Genes: SLC27A4

304. (No4) (HMR_0330No4)
   4.6296e-05 prot_P51161 [extracellular] + pmet_HMR_0330 [extracellular] -> lignocerate [cytosol]
   Genes: FABP6

305. (arm) (arm_HMR_0396)
   linoleate -> pmet_HMR_0396  (extracellular)
   Genes: SLC27A1 or FABP5 or SLC27A4 or FABP6

306. (No1) (HMR_0396No1)
   4.6296e-05 prot_Q6PCB7 [extracellular] + pmet_HMR_0396 [extracellular] -> linoleate [cytosol]
   Genes: SLC27A1

307. HMR_0399
   ATP [cytosol] + H2O [cytosol] + linoleate [cytosol] -> ADP [cytosol] + linoleate [extracellular] + Pi [cytosol]
   Genes: ABCA1

308. Uptake of Linoleic Acid (No1) (LINOFATPtcNo1)
   ATP [cytosol] + CoA [cytosol] + linoleate [extracellular] + 4.6296e-05 prot_Q6P1M0 [extracellular] -> AMP [cytosol] + linoleoyl-CoA [cytosol] + PPi [cytosol]
   Genes: SLC27A4

309. ATP-Binding Cassette (ABC) Tcdb:3.A.1.203.3 (r2502)
   ATP [cytosol] + H2O [cytosol] + linoleoyl-CoA [cytosol] -> ADP [cytosol] + H+ [cytosol] + linoleoyl-CoA [peroxisome] + Pi [cytosol]
   Genes: ABCD1

310. (arm) (arm_HMR_3013)
   ATP + H2O + linoleoyl-CoA -> pmet_HMR_3013  (cytosol)
   Genes: IDH3G or ABCD1 or SLC6A8 or DUSP9 or SSR4 or BCAP31 or PLXNB3 or L1CAM

311. (No1) (HMR_3013No1)
   1.0767e-06 prot_P51553 [extracellular] + pmet_HMR_3013 [cytosol] -> ADP [cytosol] + linoleoyl-CoA [peroxisome] + Pi [cytosol]
   Genes: IDH3G

312. (No2) (HMR_3013No2)
   1.0767e-06 prot_P33897 [extracellular] + pmet_HMR_3013 [cytosol] -> ADP [cytosol] + linoleoyl-CoA [peroxisome] + Pi [cytosol]
   Genes: ABCD1

313. (No3) (HMR_3013No3)
   1.0767e-06 prot_P48029 [extracellular] + pmet_HMR_3013 [cytosol] -> ADP [cytosol] + linoleoyl-CoA [peroxisome] + Pi [cytosol]
   Genes: SLC6A8

314. (No4) (HMR_3013No4)
   1.0767e-06 prot_Q99956 [extracellular] + pmet_HMR_3013 [cytosol] -> ADP [cytosol] + linoleoyl-CoA [peroxisome] + Pi [cytosol]
   Genes: DUSP9

315. (No5) (HMR_3013No5)
   1.0767e-06 prot_P51571 [extracellular] + pmet_HMR_3013 [cytosol] -> ADP [cytosol] + linoleoyl-CoA [peroxisome] + Pi [cytosol]
   Genes: SSR4

316. (No6) (HMR_3013No6)
   1.0767e-06 prot_P51572 [extracellular] + pmet_HMR_3013 [cytosol] -> ADP [cytosol] + linoleoyl-CoA [peroxisome] + Pi [cytosol]
   Genes: BCAP31

317. (No7) (HMR_3013No7)
   1.0767e-06 prot_Q9ULL4 [extracellular] + pmet_HMR_3013 [cytosol] -> ADP [cytosol] + linoleoyl-CoA [peroxisome] + Pi [cytosol]
   Genes: PLXNB3

318. (No8) (HMR_3013No8)
   1.0767e-06 prot_P32004 [extracellular] + pmet_HMR_3013 [cytosol] -> ADP [cytosol] + linoleoyl-CoA [peroxisome] + Pi [cytosol]
   Genes: L1CAM

319. ATP-Binding Cassette (ABC) Tcdb:3.A.1.211.1 (r1518), EC 1.3.3.6
   ATP [cytosol] + H2O [cytosol] + linoleate [cytosol] -> ADP [cytosol] + H+ [cytosol] + linoleate [extracellular] + Pi [cytosol]
   Genes: ABCA1

320. (No2) (HMR_0396No2)
   4.6296e-05 prot_Q01469 [extracellular] + pmet_HMR_0396 [extracellular] -> linoleate [cytosol]
   Genes: FABP5

321. (No3) (HMR_0396No3)
   4.6296e-05 prot_Q6P1M0 [extracellular] + pmet_HMR_0396 [extracellular] -> linoleate [cytosol]
   Genes: SLC27A4

322. (No4) (HMR_0396No4)
   4.6296e-05 prot_P51161 [extracellular] + pmet_HMR_0396 [extracellular] -> linoleate [cytosol]
   Genes: FABP6

323. HMR 0019 (HMR_0019)
   cholesterol-ester pool [extracellular] -> cholesterol-ester pool [lysosome]
   Genes: SCARB1

324. HMR 3597 (HMR_3597)
   cholesterol-ester pool [lysosome] -> cholesterol-ester pool [endoplasmic reticulum]

325. HMR_0440
   phytanic acid [extracellular] -> phytanic acid [cytosol]

326. HMR 3478 (HMR_3478)
   phytanic acid [cytosol] -> phytanic acid [peroxisome]

327. HMR_1082
   leukotriene C4 [cytosol] -> leukotriene C4 [extracellular]
   Genes: ABCC1

328. HMR_3858
   D-lactate [extracellular] + H+ [extracellular] -> D-lactate [cytosol] + H+ [cytosol]
   Genes: SLC16A6 or SLC16A7 or SLC16A3 or SLC16A1 or SLC16A4 or SLC16A5

329. HMR_8513
   D-lactate [cytosol] + H+ [cytosol] -> D-lactate [mitochondria] + H+ [mitochondria]
   Genes: SLC16A1

330. (reversible) (HMR_8513_REV)
   D-lactate [mitochondria] + H+ [mitochondria] -> D-lactate [cytosol] + H+ [cytosol]
   Genes: SLC16A1

331. HMR_4721
   Na+ [extracellular] + pantothenate [extracellular] -> Na+ [cytosol] + pantothenate [cytosol]
   Genes: SLC5A6

332. HMR_4873
   NH3 [cytosol] -> NH3 [extracellular]
   Genes: RHAG

333. HMR_4896
   O2 [cytosol] -> O2 [extracellular]

334. HMR_4910
   3 Na+ [extracellular] + Pi [extracellular] -> 3 Na+ [cytosol] + Pi [cytosol]
   Genes: SLC17A3

335. HMR_4911
   3 Na+ [extracellular] + 2 Pi [extracellular] -> 3 Na+ [cytosol] + 2 Pi [cytosol]
   Genes: SLC20A1 or SLC20A2

336. HMR_4912
   2 Na+ [extracellular] + Pi [extracellular] -> 2 Na+ [cytosol] + Pi [cytosol]
   Genes: SLC20A1 or SLC20A2

337. HMR_4919
   CO2 [cytosol] -> CO2 [extracellular]

338. HMR_4938
   3 Na+ [extracellular] + succinate [extracellular] -> 3 Na+ [cytosol] + succinate [cytosol]
   Genes: SLC13A3

339. HMR_4863
   succinate [cytosol] + sulfate [mitochondria] -> succinate [mitochondria] + sulfate [cytosol]
   Genes: SLC25A10

340. HMR_4851
   AKG [cytosol] + succinate [mitochondria] -> AKG [mitochondria] + succinate [cytosol]
   Genes: SLC25A10

341. HMR_6286
   AKG [mitochondria] + citrate [cytosol] + H+ [cytosol] -> AKG [cytosol] + citrate [mitochondria] + H+ [mitochondria]
   Genes: SLC25A1

342. HMR_6014
   AKG [cytosol] + pyruvate [extracellular] -> AKG [extracellular] + pyruvate [cytosol]
   Genes: SLC16A6 or SLC16A7 or SLC16A3 or SLC16A1 or SLC16A4 or SLC16A5

343. HMR_4933
   AKG [extracellular] + Na+ [extracellular] -> AKG [cytosol] + Na+ [cytosol]
   Genes: SLC25A19

344. HMR_6022
   acetate [extracellular] + AKG [cytosol] -> acetate [cytosol] + AKG [extracellular]
   Genes: SLC16A6 or SLC16A7 or SLC16A3 or SLC16A1 or SLC16A4 or SLC16A5

345. HMR_6001
   acetate [cytosol] + acetoacetate [extracellular] -> acetate [extracellular] + acetoacetate [cytosol]
   Genes: SLC16A6 or SLC16A7 or SLC16A3 or SLC16A1 or SLC16A4 or SLC16A5

346. HMR_4935
   acetate [extracellular] + H+ [extracellular] -> acetate [cytosol] + H+ [cytosol]
   Genes: SLC16A6 or SLC16A7 or SLC16A3 or SLC16A1 or SLC16A4 or SLC16A5

347. HMR_6015
   acetate [cytosol] + pyruvate [extracellular] -> acetate [extracellular] + pyruvate [cytosol]
   Genes: SLC16A6 or SLC16A7 or SLC16A3 or SLC16A1 or SLC16A4 or SLC16A5

348. HMR_6008
   2-hydroxybutyrate [cytosol] + acetate [extracellular] -> 2-hydroxybutyrate [extracellular] + acetate [cytosol]
   Genes: SLC16A6 or SLC16A7 or SLC16A3 or SLC16A1 or SLC16A4 or SLC16A5

349. HMR_6054
   (R)-3-hydroxybutanoate [cytosol] + 2-hydroxybutyrate [extracellular] -> (R)-3-hydroxybutanoate [extracellular] + 2-hydroxybutyrate [cytosol]
   Genes: SLC16A6 or SLC16A7 or SLC16A3 or SLC16A1 or SLC16A4 or SLC16A5

350. HMR_5018
   (R)-3-hydroxybutanoate [extracellular] + H+ [extracellular] -> (R)-3-hydroxybutanoate [cytosol] + H+ [cytosol]
   Genes: SLC16A6 or SLC16A7 or SLC16A3 or SLC16A1 or SLC16A4 or SLC16A5

351. HMR_6021
   (R)-3-hydroxybutanoate [cytosol] + pyruvate [extracellular] -> (R)-3-hydroxybutanoate [extracellular] + pyruvate [cytosol]
   Genes: SLC16A6 or SLC16A7 or SLC16A3 or SLC16A1 or SLC16A4 or SLC16A5

352. (reversible) (HMR_6021_REV)
   (R)-3-hydroxybutanoate [extracellular] + pyruvate [cytosol] -> (R)-3-hydroxybutanoate [cytosol] + pyruvate [extracellular]
   Genes: SLC16A6 or SLC16A7 or SLC16A3 or SLC16A1 or SLC16A4 or SLC16A5

353. HMR_6029
   (R)-3-hydroxybutanoate [cytosol] + AKG [extracellular] -> (R)-3-hydroxybutanoate [extracellular] + AKG [cytosol]
   Genes: SLC16A6 or SLC16A7 or SLC16A3 or SLC16A1 or SLC16A4 or SLC16A5

354. (reversible) (HMR_6029_REV)
   (R)-3-hydroxybutanoate [extracellular] + AKG [cytosol] -> (R)-3-hydroxybutanoate [cytosol] + AKG [extracellular]
   Genes: SLC16A6 or SLC16A7 or SLC16A3 or SLC16A1 or SLC16A4 or SLC16A5

355. HMR_6036
   (R)-3-hydroxybutanoate [cytosol] + acetate [extracellular] -> (R)-3-hydroxybutanoate [extracellular] + acetate [cytosol]
   Genes: SLC16A6 or SLC16A7 or SLC16A3 or SLC16A1 or SLC16A4 or SLC16A5

356. (reversible) (HMR_6036_REV)
   (R)-3-hydroxybutanoate [extracellular] + acetate [cytosol] -> (R)-3-hydroxybutanoate [cytosol] + acetate [extracellular]
   Genes: SLC16A6 or SLC16A7 or SLC16A3 or SLC16A1 or SLC16A4 or SLC16A5

357. HMR_6041
   (R)-3-hydroxybutanoate [cytosol] + formate [extracellular] -> (R)-3-hydroxybutanoate [extracellular] + formate [cytosol]
   Genes: SLC16A6 or SLC16A7 or SLC16A3 or SLC16A1 or SLC16A4 or SLC16A5

358. (reversible) (HMR_6041_REV)
   (R)-3-hydroxybutanoate [extracellular] + formate [cytosol] -> (R)-3-hydroxybutanoate [cytosol] + formate [extracellular]
   Genes: SLC16A6 or SLC16A7 or SLC16A3 or SLC16A1 or SLC16A4 or SLC16A5

359. HMR_6045
   (R)-3-hydroxybutanoate [cytosol] + propanoate [extracellular] -> (R)-3-hydroxybutanoate [extracellular] + propanoate [cytosol]
   Genes: SLC16A6 or SLC16A7 or SLC16A3 or SLC16A1 or SLC16A4 or SLC16A5

360. (reversible) (HMR_6045_REV)
   (R)-3-hydroxybutanoate [extracellular] + propanoate [cytosol] -> (R)-3-hydroxybutanoate [cytosol] + propanoate [extracellular]
   Genes: SLC16A6 or SLC16A7 or SLC16A3 or SLC16A1 or SLC16A4 or SLC16A5

361. HMR_6047
   (R)-3-hydroxybutanoate [cytosol] + acetoacetate [extracellular] -> (R)-3-hydroxybutanoate [extracellular] + acetoacetate [cytosol]
   Genes: SLC16A6 or SLC16A7 or SLC16A3 or SLC16A1 or SLC16A4 or SLC16A5

362. (reversible) (HMR_6047_REV)
   (R)-3-hydroxybutanoate [extracellular] + acetoacetate [cytosol] -> (R)-3-hydroxybutanoate [cytosol] + acetoacetate [extracellular]
   Genes: SLC16A6 or SLC16A7 or SLC16A3 or SLC16A1 or SLC16A4 or SLC16A5

363. HMR_6050
   (R)-3-hydroxybutanoate [cytosol] + L-lactate [extracellular] -> (R)-3-hydroxybutanoate [extracellular] + L-lactate [cytosol]
   Genes: SLC16A6 or SLC16A7 or SLC16A3 or SLC16A1 or SLC16A4 or SLC16A5

364. (reversible) (HMR_6050_REV)
   (R)-3-hydroxybutanoate [extracellular] + L-lactate [cytosol] -> (R)-3-hydroxybutanoate [cytosol] + L-lactate [extracellular]
   Genes: SLC16A6 or SLC16A7 or SLC16A3 or SLC16A1 or SLC16A4 or SLC16A5

365. HMR_6052
   (R)-3-hydroxybutanoate [cytosol] + butyrate [extracellular] -> (R)-3-hydroxybutanoate [extracellular] + butyrate [cytosol]
   Genes: SLC16A6 or SLC16A7 or SLC16A3 or SLC16A1 or SLC16A4 or SLC16A5

366. (reversible) (HMR_6052_REV)
   (R)-3-hydroxybutanoate [extracellular] + butyrate [cytosol] -> (R)-3-hydroxybutanoate [cytosol] + butyrate [extracellular]
   Genes: SLC16A6 or SLC16A7 or SLC16A3 or SLC16A1 or SLC16A4 or SLC16A5

367. HMR_6053
   (R)-3-hydroxybutanoate [cytosol] + retinoate [extracellular] -> (R)-3-hydroxybutanoate [extracellular] + retinoate [cytosol]
   Genes: SLC16A6 or SLC16A7 or SLC16A3 or SLC16A1 or SLC16A4 or SLC16A5

368. (reversible) (HMR_6053_REV)
   (R)-3-hydroxybutanoate [extracellular] + retinoate [cytosol] -> (R)-3-hydroxybutanoate [cytosol] + retinoate [extracellular]
   Genes: SLC16A6 or SLC16A7 or SLC16A3 or SLC16A1 or SLC16A4 or SLC16A5

369. HMR_5016
   (R)-3-hydroxybutanoate [cytosol] + H+ [cytosol] -> (R)-3-hydroxybutanoate [mitochondria] + H+ [mitochondria]
   Genes: SLC16A1

370. HMR_6005
   acetoacetate [cytosol] + retinoate [extracellular] -> acetoacetate [extracellular] + retinoate [cytosol]
   Genes: SLC16A6 or SLC16A7 or SLC16A3 or SLC16A1 or SLC16A4 or SLC16A5

371. HMR_4976
   acetoacetate [extracellular] + H+ [extracellular] -> acetoacetate [cytosol] + H+ [cytosol]
   Genes: SLC16A6 or SLC16A7 or SLC16A3 or SLC16A1 or SLC16A4 or SLC16A5

372. HMR_6000
   acetoacetate [cytosol] + pyruvate [extracellular] -> acetoacetate [extracellular] + pyruvate [cytosol]
   Genes: SLC16A6 or SLC16A7 or SLC16A3 or SLC16A1 or SLC16A4 or SLC16A5

373. HMR_6004
   acetoacetate [extracellular] + L-lactate [cytosol] -> acetoacetate [cytosol] + L-lactate [extracellular]
   Genes: SLC16A6 or SLC16A7 or SLC16A3 or SLC16A1 or SLC16A4 or SLC16A5

374. HMR_6002
   acetoacetate [cytosol] + formate [extracellular] -> acetoacetate [extracellular] + formate [cytosol]
   Genes: SLC16A6 or SLC16A7 or SLC16A3 or SLC16A1 or SLC16A4 or SLC16A5

375. HMR_6006
   2-hydroxybutyrate [cytosol] + acetoacetate [extracellular] -> 2-hydroxybutyrate [extracellular] + acetoacetate [cytosol]
   Genes: SLC16A6 or SLC16A7 or SLC16A3 or SLC16A1 or SLC16A4 or SLC16A5

376. HMR_8075
   2-hydroxybutyrate [extracellular] + H+ [extracellular] -> 2-hydroxybutyrate [cytosol] + H+ [cytosol]
   Genes: SLC16A7 or SLC16A3 or SLC16A1

377. HMR_6007
   2-hydroxybutyrate [cytosol] + pyruvate [extracellular] -> 2-hydroxybutyrate [extracellular] + pyruvate [cytosol]
   Genes: SLC16A6 or SLC16A7 or SLC16A3 or SLC16A1 or SLC16A4 or SLC16A5

378. (reversible) (HMR_6006_REV)
   2-hydroxybutyrate [extracellular] + acetoacetate [cytosol] -> 2-hydroxybutyrate [cytosol] + acetoacetate [extracellular]
   Genes: SLC16A6 or SLC16A7 or SLC16A3 or SLC16A1 or SLC16A4 or SLC16A5

379. HMR_6009
   2-hydroxybutyrate [cytosol] + formate [extracellular] -> 2-hydroxybutyrate [extracellular] + formate [cytosol]
   Genes: SLC16A6 or SLC16A7 or SLC16A3 or SLC16A1 or SLC16A4 or SLC16A5

380. (reversible) (HMR_6007_REV)
   2-hydroxybutyrate [extracellular] + pyruvate [cytosol] -> 2-hydroxybutyrate [cytosol] + pyruvate [extracellular]
   Genes: SLC16A6 or SLC16A7 or SLC16A3 or SLC16A1 or SLC16A4 or SLC16A5

381. HMR_6010
   2-hydroxybutyrate [cytosol] + propanoate [extracellular] -> 2-hydroxybutyrate [extracellular] + propanoate [cytosol]
   Genes: SLC16A6 or SLC16A7 or SLC16A3 or SLC16A1 or SLC16A4 or SLC16A5

382. (reversible) (HMR_6008_REV)
   2-hydroxybutyrate [extracellular] + acetate [cytosol] -> 2-hydroxybutyrate [cytosol] + acetate [extracellular]
   Genes: SLC16A6 or SLC16A7 or SLC16A3 or SLC16A1 or SLC16A4 or SLC16A5

383. HMR_6011
   2-hydroxybutyrate [cytosol] + L-lactate [extracellular] -> 2-hydroxybutyrate [extracellular] + L-lactate [cytosol]
   Genes: SLC16A6 or SLC16A7 or SLC16A3 or SLC16A1 or SLC16A4 or SLC16A5

384. (reversible) (HMR_6009_REV)
   2-hydroxybutyrate [extracellular] + formate [cytosol] -> 2-hydroxybutyrate [cytosol] + formate [extracellular]
   Genes: SLC16A6 or SLC16A7 or SLC16A3 or SLC16A1 or SLC16A4 or SLC16A5

385. HMR_6012
   2-hydroxybutyrate [cytosol] + butyrate [extracellular] -> 2-hydroxybutyrate [extracellular] + butyrate [cytosol]
   Genes: SLC16A6 or SLC16A7 or SLC16A3 or SLC16A1 or SLC16A4 or SLC16A5

386. (reversible) (HMR_6010_REV)
   2-hydroxybutyrate [extracellular] + propanoate [cytosol] -> 2-hydroxybutyrate [cytosol] + propanoate [extracellular]
   Genes: SLC16A6 or SLC16A7 or SLC16A3 or SLC16A1 or SLC16A4 or SLC16A5

387. HMR_6013
   2-hydroxybutyrate [cytosol] + retinoate [extracellular] -> 2-hydroxybutyrate [extracellular] + retinoate [cytosol]
   Genes: SLC16A6 or SLC16A7 or SLC16A3 or SLC16A1 or SLC16A4 or SLC16A5

388. (reversible) (HMR_6011_REV)
   2-hydroxybutyrate [extracellular] + L-lactate [cytosol] -> 2-hydroxybutyrate [cytosol] + L-lactate [extracellular]
   Genes: SLC16A6 or SLC16A7 or SLC16A3 or SLC16A1 or SLC16A4 or SLC16A5

389. HMR_6030
   2-hydroxybutyrate [cytosol] + AKG [extracellular] -> 2-hydroxybutyrate [extracellular] + AKG [cytosol]
   Genes: SLC16A6 or SLC16A7 or SLC16A3 or SLC16A1 or SLC16A4 or SLC16A5

390. (reversible) (HMR_6012_REV)
   2-hydroxybutyrate [extracellular] + butyrate [cytosol] -> 2-hydroxybutyrate [cytosol] + butyrate [extracellular]
   Genes: SLC16A6 or SLC16A7 or SLC16A3 or SLC16A1 or SLC16A4 or SLC16A5

391. (reversible) (HMR_6054_REV)
   (R)-3-hydroxybutanoate [extracellular] + 2-hydroxybutyrate [cytosol] -> (R)-3-hydroxybutanoate [cytosol] + 2-hydroxybutyrate [extracellular]
   Genes: SLC16A6 or SLC16A7 or SLC16A3 or SLC16A1 or SLC16A4 or SLC16A5

392. (reversible) (HMR_6013_REV)
   2-hydroxybutyrate [extracellular] + retinoate [cytosol] -> 2-hydroxybutyrate [cytosol] + retinoate [extracellular]
   Genes: SLC16A6 or SLC16A7 or SLC16A3 or SLC16A1 or SLC16A4 or SLC16A5

393. HMR_6020
   pyruvate [cytosol] + retinoate [extracellular] -> pyruvate [extracellular] + retinoate [cytosol]
   Genes: SLC16A6 or SLC16A7 or SLC16A3 or SLC16A1 or SLC16A4 or SLC16A5

394. HMR_4928
   H+ [extracellular] + pyruvate [extracellular] -> H+ [cytosol] + pyruvate [cytosol]
   Genes: SLC16A6 or SLC16A7 or SLC16A3 or SLC16A1 or SLC16A4 or SLC16A5

395. HMR_4926
   H+ [cytosol] + pyruvate [cytosol] -> H+ [mitochondria] + pyruvate [mitochondria]
   Genes: MPC1 or MPC2

396. HMR_4930
   H+ [cytosol] + pyruvate [cytosol] -> H+ [peroxisome] + pyruvate [peroxisome]
   Genes: SLC16A6 or SLC16A7 or SLC16A3 or SLC16A1 or SLC16A4 or SLC16A5

397. (reversible) (HMR_4930_REV)
   H+ [peroxisome] + pyruvate [peroxisome] -> H+ [cytosol] + pyruvate [cytosol]
   Genes: SLC16A6 or SLC16A7 or SLC16A3 or SLC16A1 or SLC16A4 or SLC16A5

398. (reversible) (HMR_6000_REV)
   acetoacetate [extracellular] + pyruvate [cytosol] -> acetoacetate [cytosol] + pyruvate [extracellular]
   Genes: SLC16A6 or SLC16A7 or SLC16A3 or SLC16A1 or SLC16A4 or SLC16A5

399. HMR_6003
   acetoacetate [cytosol] + propanoate [extracellular] -> acetoacetate [extracellular] + propanoate [cytosol]
   Genes: SLC16A6 or SLC16A7 or SLC16A3 or SLC16A1 or SLC16A4 or SLC16A5

400. HMR_6025
   acetoacetate [extracellular] + AKG [cytosol] -> acetoacetate [cytosol] + AKG [extracellular]
   Genes: SLC16A6 or SLC16A7 or SLC16A3 or SLC16A1 or SLC16A4 or SLC16A5

401. HMR_6046
   acetoacetate [cytosol] + butyrate [extracellular] -> acetoacetate [extracellular] + butyrate [cytosol]
   Genes: SLC16A6 or SLC16A7 or SLC16A3 or SLC16A1 or SLC16A4 or SLC16A5

402. (reversible) (HMR_6002_REV)
   acetoacetate [extracellular] + formate [cytosol] -> acetoacetate [cytosol] + formate [extracellular]
   Genes: SLC16A6 or SLC16A7 or SLC16A3 or SLC16A1 or SLC16A4 or SLC16A5

403. HMR_4977
   acetoacetate [cytosol] + H+ [cytosol] -> acetoacetate [mitochondria] + H+ [mitochondria]
   Genes: SLC16A1

404. (reversible) (HMR_6001_REV)
   acetate [extracellular] + acetoacetate [cytosol] -> acetate [cytosol] + acetoacetate [extracellular]
   Genes: SLC16A6 or SLC16A7 or SLC16A3 or SLC16A1 or SLC16A4 or SLC16A5

405. HMR_6031
   acetate [cytosol] + formate [extracellular] -> acetate [extracellular] + formate [cytosol]
   Genes: SLC16A6 or SLC16A7 or SLC16A3 or SLC16A1 or SLC16A4 or SLC16A5

406. HMR_6033
   acetate [extracellular] + L-lactate [cytosol] -> acetate [cytosol] + L-lactate [extracellular]
   Genes: SLC16A6 or SLC16A7 or SLC16A3 or SLC16A1 or SLC16A4 or SLC16A5

407. HMR_6032
   acetate [cytosol] + propanoate [extracellular] -> acetate [extracellular] + propanoate [cytosol]
   Genes: SLC16A6 or SLC16A7 or SLC16A3 or SLC16A1 or SLC16A4 or SLC16A5

408. (reversible) (HMR_6015_REV)
   acetate [extracellular] + pyruvate [cytosol] -> acetate [cytosol] + pyruvate [extracellular]
   Genes: SLC16A6 or SLC16A7 or SLC16A3 or SLC16A1 or SLC16A4 or SLC16A5

409. HMR_6034
   acetate [cytosol] + butyrate [extracellular] -> acetate [extracellular] + butyrate [cytosol]
   Genes: SLC16A6 or SLC16A7 or SLC16A3 or SLC16A1 or SLC16A4 or SLC16A5

410. (reversible) (HMR_6031_REV)
   acetate [extracellular] + formate [cytosol] -> acetate [cytosol] + formate [extracellular]
   Genes: SLC16A6 or SLC16A7 or SLC16A3 or SLC16A1 or SLC16A4 or SLC16A5

411. HMR_6035
   acetate [cytosol] + retinoate [extracellular] -> acetate [extracellular] + retinoate [cytosol]
   Genes: SLC16A6 or SLC16A7 or SLC16A3 or SLC16A1 or SLC16A4 or SLC16A5

412. (reversible) (HMR_6032_REV)
   acetate [extracellular] + propanoate [cytosol] -> acetate [cytosol] + propanoate [extracellular]
   Genes: SLC16A6 or SLC16A7 or SLC16A3 or SLC16A1 or SLC16A4 or SLC16A5

413. HMR_5292
   acetate [cytosol] -> acetate [mitochondria]
   Genes: SLC16A12

414. (reversible) (HMR_5292_REV)
   acetate [mitochondria] -> acetate [cytosol]
   Genes: SLC16A12

415. HMR_8496
   acetate [cytosol] -> acetate [Golgi apparatus]
   Genes: SLC16A12

416. (reversible) (HMR_8496_REV)
   acetate [Golgi apparatus] -> acetate [cytosol]
   Genes: SLC16A12

417. (reversible) (HMR_6022_REV)
   acetate [cytosol] + AKG [extracellular] -> acetate [extracellular] + AKG [cytosol]
   Genes: SLC16A6 or SLC16A7 or SLC16A3 or SLC16A1 or SLC16A4 or SLC16A5

418. (reversible) (HMR_6034_REV)
   acetate [extracellular] + butyrate [cytosol] -> acetate [cytosol] + butyrate [extracellular]
   Genes: SLC16A6 or SLC16A7 or SLC16A3 or SLC16A1 or SLC16A4 or SLC16A5

419. (reversible) (HMR_6033_REV)
   acetate [cytosol] + L-lactate [extracellular] -> acetate [extracellular] + L-lactate [cytosol]
   Genes: SLC16A6 or SLC16A7 or SLC16A3 or SLC16A1 or SLC16A4 or SLC16A5

420. (reversible) (HMR_6035_REV)
   acetate [extracellular] + retinoate [cytosol] -> acetate [cytosol] + retinoate [extracellular]
   Genes: SLC16A6 or SLC16A7 or SLC16A3 or SLC16A1 or SLC16A4 or SLC16A5

421. HMR_6028
   AKG [cytosol] + retinoate [extracellular] -> AKG [extracellular] + retinoate [cytosol]
   Genes: SLC16A6 or SLC16A7 or SLC16A3 or SLC16A1 or SLC16A4 or SLC16A5

422. HMR_5992
   AKG [extracellular] + 3 Na+ [extracellular] -> AKG [cytosol] + 3 Na+ [cytosol]
   Genes: SLC13A3

423. HMR_6023
   AKG [cytosol] + formate [extracellular] -> AKG [extracellular] + formate [cytosol]
   Genes: SLC16A6 or SLC16A7 or SLC16A3 or SLC16A1 or SLC16A4 or SLC16A5

424. (reversible) (HMR_6014_REV)
   AKG [extracellular] + pyruvate [cytosol] -> AKG [cytosol] + pyruvate [extracellular]
   Genes: SLC16A6 or SLC16A7 or SLC16A3 or SLC16A1 or SLC16A4 or SLC16A5

425. HMR_6024
   AKG [cytosol] + propanoate [extracellular] -> AKG [extracellular] + propanoate [cytosol]
   Genes: SLC16A6 or SLC16A7 or SLC16A3 or SLC16A1 or SLC16A4 or SLC16A5

426. (reversible) (HMR_6023_REV)
   AKG [extracellular] + formate [cytosol] -> AKG [cytosol] + formate [extracellular]
   Genes: SLC16A6 or SLC16A7 or SLC16A3 or SLC16A1 or SLC16A4 or SLC16A5

427. HMR_6026
   AKG [cytosol] + L-lactate [extracellular] -> AKG [extracellular] + L-lactate [cytosol]
   Genes: SLC16A6 or SLC16A7 or SLC16A3 or SLC16A1 or SLC16A4 or SLC16A5

428. (reversible) (HMR_6024_REV)
   AKG [extracellular] + propanoate [cytosol] -> AKG [cytosol] + propanoate [extracellular]
   Genes: SLC16A6 or SLC16A7 or SLC16A3 or SLC16A1 or SLC16A4 or SLC16A5

429. HMR_6027
   AKG [cytosol] + butyrate [extracellular] -> AKG [extracellular] + butyrate [cytosol]
   Genes: SLC16A6 or SLC16A7 or SLC16A3 or SLC16A1 or SLC16A4 or SLC16A5

430. (reversible) (HMR_6025_REV)
   acetoacetate [cytosol] + AKG [extracellular] -> acetoacetate [extracellular] + AKG [cytosol]
   Genes: SLC16A6 or SLC16A7 or SLC16A3 or SLC16A1 or SLC16A4 or SLC16A5

431. (reversible) (HMR_6003_REV)
   acetoacetate [extracellular] + propanoate [cytosol] -> acetoacetate [cytosol] + propanoate [extracellular]
   Genes: SLC16A6 or SLC16A7 or SLC16A3 or SLC16A1 or SLC16A4 or SLC16A5

432. (reversible) (HMR_6004_REV)
   acetoacetate [cytosol] + L-lactate [extracellular] -> acetoacetate [extracellular] + L-lactate [cytosol]
   Genes: SLC16A6 or SLC16A7 or SLC16A3 or SLC16A1 or SLC16A4 or SLC16A5

433. (reversible) (HMR_6005_REV)
   acetoacetate [extracellular] + retinoate [cytosol] -> acetoacetate [cytosol] + retinoate [extracellular]
   Genes: SLC16A6 or SLC16A7 or SLC16A3 or SLC16A1 or SLC16A4 or SLC16A5

434. HMR_6040
   formate [cytosol] + retinoate [extracellular] -> formate [extracellular] + retinoate [cytosol]
   Genes: SLC16A6 or SLC16A7 or SLC16A3 or SLC16A1 or SLC16A4 or SLC16A5